One subsystem of 1262774.0 (lanl/friendlyNets), a genome-scale metabolic model of Clostridium sp. CAG:127: 6 reactions and 6 genes.
The model file names no subsystems; reactions are grouped by the subsystem or pathway that their identifiers have in BiGG, VMH, KEGG or MetaCyc, so a group may be only a fragment of its pathway.

1. ATP:pyridoxal 5'-phosphotransferase, EC 2.7.1.35
   Pyridoxal + ATP → Pyridoxal phosphate + ADP + H+  (cytosol)
   Genes: CCZ09557.1 or CCZ06352.1

2. O-Phospho-4-hydroxy-L-threonine phospho-lyase (adding water), EC 4.2.3.1
   4-(Phosphonooxy)-threonine + H2O → 4-Hydroxy-L-threonine + Phosphate  (cytosol)
   Genes: CCZ06111.1

3. ATP:pyridoxine 5'-phosphotransferase, EC 2.7.1.-, 2.7.1.35
   Pyridoxol + ATP → Pyridoxine phosphate + ADP + H+  (cytosol)
   Genes: CCZ09557.1 or CCZ06352.1

4. ATP:pyridoxal 5'-phosphotransferase, EC 2.7.1.35
   PM + ATP → Pyridoxamine phosphate + ADP + H+  (cytosol)
   Genes: CCZ09557.1 or CCZ06352.1

5. Pyridoxal 5-phosphate synthase
   L-Glutamine + Glyceraldehyde3-phosphate + D-Ribulose5-phosphate → 3 H2O + Phosphate + Pyridoxal phosphate + L-Glutamate + H+  (cytosol)
   Genes: CCZ05864.1 or CCZ05865.1

6. O-Phospho-4-hydroxy-L-threonine:2-oxoglutarate aminotransferase, EC 2.6.1.52
   2-Oxoglutarate + 4-(Phosphonooxy)-threonine ⇌ 2-Oxo-3-hydroxy-4-phosphobutanoate + L-Glutamate  (cytosol)
   Genes: CCZ06420.1

Subsystem: Vitamin B6 metabolism